Reactions with no subsystem in an organism or community that the file does not name
Subsystem of R. opacus model A (LBLQMM/RhodococcusGSM), a genome-scale metabolic model of an organism or community that the file does not name. It holds 30 reactions and 22 genes.

1. Alcohol dehydrogenase (propanol) (ALCD3)
   NAD+ + 1-Propanol <=> H+ + NADH + Propanal  (cytosol)
   Genes: WP_005239439.1 or WP_005239448.1

2. Arsenate reductase (thioredoxin) (ASR2), EC 1.20.4, 1.20.4.1, 1.20.4.4
   Arsenate + Reduced thioredoxin => Arsenite + H2O + Oxidized thioredoxin  (cytosol)
   Genes: WP_005249896.1

3. 4 carboxymuconolactone decarboxylase (CMLDC), EC 4.1.1.44
   4-Carboxymuconolactone => CO2 + H+ + 5-Oxo-4,5-dihydrofuran-2-acetate  (cytosol)
   Genes: WP_005244588.1

4. Cystathionine b synthase (CYSTS_2)
   L-Homocysteine + L-Serine => H2O + L Cystathionine  (cytosol)

5. Cystathionine g lyase (CYSTGL_1)
   H2O + L Cystathionine => 2-Oxobutanoate + L-Cysteine + Ammonium  (cytosol)
   Genes: WP_005240414.1

6. Biomass reaction (Growth)
   0.0002165 10-Formyltetrahydrofolate + 0.498716 L-Alanine + 0.0002165 S-Adenosyl-L-methionine + 0.28717 L-Arginine + 0.234029 L-Asparagine + 0.234029 L-Aspartate + 52.5472 ATP + 0.00505328 Calcium + 0.00505328 Chloride + 0.00055921 CoA + 9.70851e-05 Co2+ + 0.129616 CTP + 0.000688333 Cu2+ + 0.0889105 L-Cysteine + 0.0254033 DATP + 0.0262295 DCTP + 0.0262295 DGTP + 0.0254033 DTTP + 0.0002165 FAD + 0.00651927 Fe2+ + 0.00758041 Fe3+ + 0.255489 L-Glutamine + 0.255489 L-Glutamate + 0.59478 Glycine + 0.000970851 Glycerol teichoic acid n45 unlinked unsubstituted + 0.000970851 Glycerol teichoic acid n45 unlinked D ala substituted + 0.000970851 Glycerol teichoic acid n45 unlinked glucose substituted + 0.208826 GTP + 47.1848 H2O + 0.0919765 L-Histidine + 0.28206 L-Isoleucine + 0.189503 Potassium + 0.437399 L-Leucine + 4.85426e-05 Lipoteichoic acid n24 linked glucose substituted + 4.85426e-05 Lipoteichoic acid n24 linked N acetyl D glucosamine + 4.85426e-05 Lipoteichoic acid n24 linked D alanine substituted + 4.85426e-05 Lipoteichoic acid n24 linked unsubstituted + 0.333158 L-Lysine + 0.149206 L-Methionine + 0.00842213 Magnesium + 0.0002165 5,10-Methylenetetrahydrofolate + 0.000670858 Mn2+ + 9.70851e-05 Menaquinol 8 + 0.00177763 NAD+ + 0.00043397 NADP+ + 0.00970851 Peptidoglycan subunit of Bacillus subtilis + 0.179865 L-Phenylalanine + 0.214611 L-Proline + 0.0002165 Pyridoxal 5'-phosphate + 0.0002165 Riboflavin + 0.209502 L-Serine + 0.00421155 Sulfate + 0.0002165 5,6,7,8-Tetrahydrofolate + 0.0002165 Thiamine diphosphate + 0.246292 L-Threonine + 0.0551861 L-Tryptophan + 0.133876 L-Tyrosine + 0.139904 UTP + 0.410827 L-Valine + 0.00033106 Zinc => 52.3774 ADP + 52.3774 H+ + 52.3732 Phosphate + 0.751345 Diphosphate  (cytosol)

7. 3 hydroxyacyl CoA dehydratase  3 hydroxydodecanoyl CoA (ECOAH5_2)
   (S)-3-Hydroxydodecanoyl-CoA <=> H2O + Trans Dodec 2 enoyl CoA  (cytosol)
   Genes: WP_005240312.1 or WP_005250878.1

8. NAD(P)H-flavin oxidoreductase (FLDO)
   Reduced FMN + NADP+ => FMN + H+ + NADPH  (cytosol)
   Genes: WP_005240282.1

9. Flavodoxin reductase (NADPH) (FLDR), EC 1.19.1.1, 1.19.1.
   H+ + NADPH + Flavodoxin (oxidized) - obsolete => NADP+ + Flavodoxin (reduced) - obsolete  (cytosol)
   Genes: WP_005244090.1

10. Glutaredoxin reductase (GRXR), EC 1.8.4.2
   Glutaredoxin (oxidized) + 2 Reduced glutathione => Glutaredoxin (reduced) + Oxidized glutathione  (cytosol)

11. 3 hydroxyacyl CoA dehydrogenase  acetoacetyl CoA (HACD1_2)
   Acetoacetyl-CoA + H+ + NADH <=> NAD+ + S 3 Hydroxybutyryl CoA  (cytosol)
   Genes: WP_005251685.1

12. 3 hydroxyacyl CoA dehydratase  3 hydroxybutanoyl CoA (ECOAH1_2)
   S 3 Hydroxybutyryl CoA <=> Crotonoyl-CoA + H2O  (cytosol)
   Genes: WP_005240312.1 or WP_005250878.1

13. HOPNTAL3
   4-Hydroxy-2-oxopentanoate => Acetaldehyde + Pyruvate  (cytosol)
   Genes: WP_005245212.1

14. Acetohydroxy acid isomeroreductase (KARA1i)
   (S)-2-Acetolactate + H+ + NADPH => (R)-2,3-Dihydroxy-3-methylbutanoate + NADP+  (cytosol)
   Genes: WP_005247029.1

15. 3-ketoacyl-CoA thiolase (KAT2)
   3-Oxohexanoyl-CoA + CoA => Acetyl-CoA + Butanoyl-CoA  (cytosol)
   Genes: WP_005238450.1 or WP_005242715.1 or WP_005243703.1 or WP_025433311.1

16. Hydroxymethylglutaryl CoA synthase (ir) (HMGCOASi)
   Acetoacetyl-CoA + Acetyl-CoA + H2O => CoA + H+ + Hydroxymethylglutaryl CoA C27H39N7O20P3S  (cytosol)
   Genes: WP_005245652.1

17. 3-ketoacyl-CoA thiolase (KAT3)
   3-Oxooctanoyl-CoA + CoA => Acetyl-CoA + Hexanoyl-CoA (n-C6:0CoA)  (cytosol)
   Genes: WP_005238450.1 or WP_005242715.1 or WP_005243703.1 or WP_025433311.1

18. 3-ketoacyl-CoA thiolase (KAT4)
   3-Oxodecanoyl-CoA + CoA => Acetyl-CoA + Octanoyl-CoA (n-C8:0CoA)  (cytosol)
   Genes: WP_005238450.1 or WP_005242715.1 or WP_005243703.1 or WP_025433311.1

19. 3-ketoacyl-CoA thiolase (KAT5)
   3-Oxododecanoyl-CoA + CoA => Acetyl-CoA + Decanoyl-CoA (n-C10:0CoA)  (cytosol)
   Genes: WP_005238450.1 or WP_005242715.1 or WP_005243703.1 or WP_025433311.1

20. 3-ketoacyl-CoA thiolase (KAT6)
   3-Oxotetradecanoyl-CoA + CoA => Acetyl-CoA + Dodecanoyl-CoA (n-C12:0CoA)  (cytosol)
   Genes: WP_005238450.1 or WP_005242715.1 or WP_005243703.1 or WP_025433311.1

21. 3-ketoacyl-CoA thiolase (KAT7)
   3-Oxohexadecanoyl-CoA + CoA => Acetyl-CoA + Tetradecanoyl-CoA (n-C14:0CoA)  (cytosol)
   Genes: WP_005238450.1 or WP_005242715.1 or WP_005243703.1 or WP_025433311.1

22. KDOCT
   CTP + 3-Deoxy-D-manno-2-octulosonate => CMP-3-deoxy-D-manno-octulosonate + Diphosphate  (cytosol)

23. Nitrogenase (NIT1b_1)
   16 ATP + 16 H2O + 4 Ferredoxin (reduced form 4:2) + Nitrogen => 16 ADP + 6 H+ + H2 + 2 Ammonium + 16 Phosphate + 4 Ferredoxin (oxidized form 4:2)  (cytosol)
   Genes: WP_179443331.1

24. ECHH 0 (ECHH_0)
   H2 + 2 Ferredoxin (oxidized) 2[4Fe-4S] <=> 2 H+ + 2 Ferredoxin (reduced) 2[4Fe-4S]  (cytosol)

25. NADH oxidase (NOX), EC 1.6.3.1, 1.6.3.3
   H+ + NADH + O2 => Hydrogen peroxide + NAD+  (cytosol)
   Genes: WP_005244735.1 and WP_005244737.1

26. Phosphoglycerate mutase (PGM_1)
   3-Phospho-D-glycerate <=> D-Glycerate 2-phosphate  (cytosol)
   Genes: WP_005247800.1

27. PPGKr
   D-Glucose 6-phosphate + H2O => D-Glucose + Phosphate  (cytosol)
   Genes: WP_005240845.1

28. Phenol monooxygenase (PHEMOX)
   Phenol + NADH + H+ + O2 => Catechol + NAD+ + H2O  (cytosol)

29. guaicaol O-demethylase (GUADEM)
   guaiacol + NADPH + O2 => Catechol + Formaldehyde + NADP+ + H2O  (cytosol)

30. triacylglycerol production (tag_production)
   1,2-Diacyl-sn-glycerol (dihexadecanoyl, n-C16:0) + Palmitoyl-CoA (n-C16:0CoA) <=> triacylglycerol (16:0/16:0/16.0) + CoA  (cytosol)

Genes: WP_005239439.1, WP_005239448.1, WP_005249896.1, WP_005244588.1, WP_005240414.1, WP_005240312.1, WP_005250878.1, WP_005240282.1, WP_005244090.1, WP_005251685.1, WP_005245652.1, WP_005245212.1, WP_005247029.1, WP_005238450.1, WP_005242715.1, WP_005243703.1, WP_025433311.1, WP_179443331.1, WP_005244735.1, WP_005244737.1, WP_005247800.1, WP_005240845.1